One subsystem of Brevundimonas-naejangsanensis (paromita98/RECONSTRUCTION-OF-GENOME-SCALE-METABOLIC-MODEL), a genome-scale metabolic model of Brevundimonas naejangsanensis: 11 reactions.

reaction | equation | compartment | EC | gene rule | PMID
Adenosine:phosphate alpha-D-ribosyltransferase | Phosphate + Adenosine <-> Adenine + Ribose 1-phosphate | cytosol | 2.4.2.1 | - | -
Deoxyadenosine:orthophosphate ribosyltransferase | Phosphate + Deoxyadenosine <-> Adenine + deoxyribose-1-phosphate | cytosol | 2.4.2.1 | - | -
Deoxyguanosine:orthophosphate ribosyltransferase | Phosphate + Deoxyguanosine <-> Guanine + deoxyribose-1-phosphate | cytosol | 2.4.2.1 | - | -
guanosine:phosphate alpha-D-ribosyltransferase | Phosphate + Guanosine <-> Ribose 1-phosphate + Guanine | cytosol | 2.4.2.1 | - | -
inosine:phosphate alpha-D-ribosyltransferase | Phosphate + Inosine <-> Ribose 1-phosphate + HYXN | cytosol | 2.4.2.1 | - | -
Deoxyinosine:orthophosphate ribosyltransferase | Phosphate + Deoxyinosine <-> HYXN + deoxyribose-1-phosphate | cytosol | 2.4.2.1 | - | -
deoxyuridine:orthophosphate 2-deoxy-D-ribosyltransferase | Phosphate + Deoxyuridine <-> Uracil + deoxyribose-1-phosphate | cytosol | 2.4.2.1 | - | -
purine-nucleoside:phosphate ribosyltransferase | Phosphate + Nebularine <-> Ribose 1-phosphate + Purine | cytosol | 2.4.2.1 | - | -
N-Ribosylnicotinamide:orthophosphate ribosyltransferase | Phosphate + N-Ribosylnicotinamide -> H+ + Nicotinamide + Ribose 1-phosphate | cytosol | 2.4.2.1 | - | -
Nicotinate D-ribonucleoside:orthophosphate ribosyltransferase | Phosphate + Nicotinate D-ribonucleoside -> H+ + Ribose 1-phosphate + Niacin | cytosol | 2.4.2.1 | - | -
Xanthosine:orthophosphate ribosyltransferase | Phosphate + Xanthosine -> Ribose 1-phosphate + XAN | cytosol | 2.4.2.1 | - | -

Subsystem: arsenic detoxification (mammals)